Lysine biosynthesis in Acetobacter pasteurianus (strain NBRC 3283 / LMG 1513 / CCTM 1153)
Subsystem of Path2Models BMID000000141044, a genome-scale metabolic model of Acetobacter pasteurianus (strain NBRC 3283 / LMG 1513 / CCTM 1153). It holds 16 reactions and 24 genes.
The model assigns no subsystems; reactions are grouped by the KEGG pathway of their KEGG reaction, so a group may be only a fragment of its pathway. Arrows are two-way because the pipeline did not curate directions.

- ATP + L-aspartate(1-) ⇌ 4-phosphonato-L-aspartic acid(2-) + ADP in the intracellular. ATP:L-aspartate 4-phosphotransferase (EC 2.7.2.4), encoded by APA01_11270 or MetaCyc_GI0T_1129_MONOMER.
- H(+) + 4-phosphonato-L-aspartic acid(2-) + NADPH ⇌ L-aspartate 4-semialdehyde + NADP(+) + phosphate in the intracellular. L-Aspartate-4-semialdehyde:NADP+ oxidoreductase (phosphorylating) (EC 1.2.1.11), encoded by APA01_00300 or MetaCyc_GI0T_30_MONOMER.
- H(+) + NADH(2-) + L-aspartate 4-semialdehyde ⇌ L-homoserine zwitterion + NAD(+) in the intracellular. L-Homoserine:NAD+ oxidoreductase (EC 1.1.1.3), encoded by APA01_21340.
- H(+) + L-aspartate 4-semialdehyde + NADPH ⇌ L-homoserine zwitterion + NADP(+) in the intracellular. L-homoserine:NADP+ oxidoreductase (EC 1.1.1.3), encoded by APA01_21340 or MetaCyc_GI0T_2136_MONOMER.
- H(+) + NADPH + (S)-2,3-dihydrodipicolinate ⇌ (S)-2,3,4,5-tetrahydrodipicolinate(2-) + NADP(+) in the intracellular. 2,3,4,5-Tetrahydrodipicolinate:NADP+ oxidoreductase (EC 1.3.1.26), encoded by APA01_02920.
- H(+) + NADH(2-) + (S)-2,3-dihydrodipicolinate ⇌ (S)-2,3,4,5-tetrahydrodipicolinate(2-) + NAD(+) in the intracellular. 2,3,4,5-Tetrahydrodipicolinate:NAD+ oxidoreductase (EC 1.3.1.26), encoded by APA01_02920.
- H2O + (S)-2,3,4,5-tetrahydrodipicolinate(2-) + succinyl-CoA(5-) ⇌ CoA + L-2-succinylamino-6-oxoheptanedioate(3-) in the intracellular. Succinyl-CoA:2,3,4,5-tetrahydropyridine-2,6-dicarboxylate N-succinyltransferase (EC 2.3.1.117), encoded by APA01_06690.
- L-2-succinylamino-6-oxoheptanedioate(3-) + L-glutamate ⇌ N-(3-carboxylatopropionyl)-LL-2,6-diaminopimelate(2-) + 2-oxoglutarate in the intracellular. N-Succinyl-L-2,6-diaminoheptanedioate:2-oxoglutarate amino-transferase (EC 2.6.1.17), encoded by APA01_07300 or MetaCyc_GI0T_730_MONOMER.
- succinate(2-) + (2S,6S)-2,6-diaminopimelic acid dizwitterion ⇌ N-(3-carboxylatopropionyl)-LL-2,6-diaminopimelate(2-) + H2O in the intracellular. N-Succinyl-LL-2,6-diaminoheptanedioate amidohydrolase (EC 3.5.1.18), encoded by APA01_06700 or MetaCyc_GI0T_670_MONOMER.
- H(+) + H2O + (S)-2,3,4,5-tetrahydrodipicolinate(2-) ⇌ (S)-2-amino-6-oxopimelate in the intracellular. R04336 (EC 3.5.99.-), no gene assigned.
- pyruvate + L-aspartate 4-semialdehyde ⇌ H(+) + H2O + (4S)-4-hydroxy-2,3,4,5-tetrahydro-(2S)-dipicolinate in the intracellular. L-aspartate-4-semialdehyde hydro-lyase [adding pyruvate and cyclizing; (2S,4S)-4-hydroxy-2,3,4,5-tetrahydrodipicolinate-forming] (EC 4.3.3.-, 4.3.3.7), encoded by APA01_11860 or MetaCyc_GI0T_1188_MONOMER.
- H(+) + UDP-N-acetylmuramoyl-L-alanyl-D-glutamyl-6-carboxy-L-lysyl-D-alanyl-D-alanine + ADP + phosphate ⇌ UDP-N-acetylmuramoyl-L-alanyl-D-gamma-glutamyl-meso-2,6-diaminoheptanedioate(4-) + ATP + D-alanyl-D-alanine in the intracellular. UDP-N-acetylmuramoyl-L-alanyl-D-glutamyl-meso-2,6-diaminoheptanedioate:D-alanyl-D-alanine ligase(ADP-forming) (EC 6.3.2.10, 6.3.2.15), encoded by APA01_18950 or MetaCyc_GI0T_1897_MONOMER.
- H(+) + UDP-N-acetylmuramoyl-L-alanyl-D-gamma-glutamyl-meso-2,6-diaminoheptanedioate(4-) + ADP + phosphate ⇌ ATP + meso-2,6-diaminopimelic acid dizwitterion + UDP-N-acetylmuramoyl-L-alanyl-D-glutamate(4-) in the intracellular. UDP-N-acetylmuramoyl-L-alanyl-D-glutamate:(L)-meso-2,6-diaminoheptanedioate gamma-ligase (ADP-forming) (EC 6.3.2.13), encoded by APA01_18940 or MetaCyc_GI0T_1896_MONOMER.
- (2S,6S)-2,6-diaminopimelic acid dizwitterion ⇌ meso-2,6-diaminopimelic acid dizwitterion in the intracellular. LL-2,6-Diaminoheptanedioate 2-epimerase (EC 5.1.1.7), encoded by APA01_24660 or MetaCyc_GI0T_2472_MONOMER.
- H(+) + meso-2,6-diaminopimelic acid dizwitterion ⇌ CO(2) + L-lysinium(1+) in the intracellular. meso-2,6-diaminoheptanedioate carboxy-lyase (L-lysine-forming) (EC 4.1.1.20), encoded by APA01_08630 or MetaCyc_GI0T_863_MONOMER or MetaCyc_GI0T_2521_MONOMER.
- H2O + but-1-ene-1,2,4-tricarboxylate ⇌ (2R)-homocitrate in the intracellular. 2-Hydroxybutane-1,2,4-tricarboxylate hydro-lyase (EC 4.2.1.114, 4.2.1.36, 4.2.1.79), encoded by APA01_25120.